Metabolite Repair in Escherichia coli (genome 562.30373)
Subsystem of BiGGr 562_30373, a genome-scale metabolic model of Escherichia coli (genome 562.30373). It holds 8 reactions and 2 genes.
The model file names no subsystems; reactions are grouped by the subsystem or pathway that their identifiers have in BiGG, VMH, KEGG or MetaCyc, so a group may be only a fragment of its pathway.

- ADP(3-) + (S)-NADPHX(4-) → adenosine 5'-monophosphate(2-) + hydron + NADPH(4-) + phosphate in the cytosol. NADPHX dehydratase, encoded by APNONMDG_03774. Rhea 32235.
- H2O + NADPH(4-) → (R)-NADPHX(4-) in the cytosol. NADPH hydratase, encoded by APNONMDG_01846. Rhea 57368.
- (R)-NADPHX(4-) ⇌ (S)-NADPHX(4-) in the cytosol. NADPHX epimerase, encoded by APNONMDG_03774. Rhea 32227.
- H2O + NADPH(4-) → (S)-NADPHX(4-) in the cytosol. NADPH hydratase, encoded by APNONMDG_01846. Rhea 57372.
- H2O + NADH(2-) → (R)-NADHX(2-) in the cytosol. NADH hydratase, encoded by APNONMDG_01846. Rhea 57360.
- (S)-NADHX(2-) ⇌ (R)-NADHX(2-) in the cytosol. NADHX epimerase, encoded by APNONMDG_03774. Rhea 32215.
- ADP(3-) + (S)-NADHX(2-) → adenosine 5'-monophosphate(2-) + hydron + NADH(2-) + phosphate in the cytosol. NADHX dehydratase, encoded by APNONMDG_03774. Rhea 32223.
- H2O + NADH(2-) → (S)-NADHX(2-) in the cytosol. NADH hydratase, encoded by APNONMDG_01846. Rhea 57364.